# Cardiolipin Biosynthesis CL(14:0/15:0/18:1(9Z)/18:3(9Z,12Z,15Z)) (SMP0096471, PW097494)

Organism: Drosophila melanogaster
Category: Metabolic

## Reactions
1. NADH + Dihydroxyacetone phosphate + Hydrogen Ion => NAD + Glycerol 3-phosphate; catalyst: Glycerol-3-phosphate dehydrogenase [NAD(+)], cytoplasmic (Gpdh)
2. Tetradecanoyl-CoA + Glycerol 3-phosphate => Coenzyme A + LPA(14:0/0:0); catalyst: BcDNA.GH07066 (mino)
3. Pentadecanoyl-CoA + LPA(14:0/0:0) => Coenzyme A + PA(14:0/15:0); catalyst: 1-acyl-sn-glycerol-3-phosphate acyltransferase (Agpat1)
4. Transport: PA(14:0/15:0) [Mitochondrial Outer Membrane] => PA(14:0/15:0) [Mitochondrial Inner Membrane]
5. Cytidine triphosphate + PA(14:0/15:0) => CDP-DG(14:0/15:0) + Pyrophosphate; catalyst: Phosphatidate cytidylyltransferase (CdsA-RA); EC 2.7.7.41
6. CDP-DG(14:0/15:0) + Glycerol 3-phosphate => Cytidine monophosphate + PGP(14:0/15:0); catalyst: CDP-diacylglycerol--glycerol-3-phosphate 3-phosphatidyltransferase (PL D); EC 2.7.8.5
7. Water + PGP(14:0/15:0) => PG(14:0/15:0) + Phosphate; catalyst: Phosphatidylglycerophosphatase and protein-tyrosine phosphatase 1 (PTPMT1)
8. PG(14:0/15:0) + CDP-DG(18:1(9Z)/18:3(9Z,12Z,15Z)) => CL(14:0/15:0/18:1(9Z)/18:3(9Z,12Z,15Z)) + Cytidine monophosphate; catalyst: Probable cardiolipin synthase (CMP-forming) (CLS)

## Linked pathways
Glycolysis via Dihydroxyacetone phosphate

## Proteins
Phosphatidate cytidylyltransferase (CdsA-RA, B6IDT4); BcDNA.GH07066 (mino, Q9Y137); 1-acyl-sn-glycerol-3-phosphate acyltransferase (Agpat1, Q9VYJ4); Glycerol-3-phosphate dehydrogenase [NAD(+)], cytoplasmic (Gpdh, Q9VML0); CDP-diacylglycerol--glycerol-3-phosphate 3-phosphatidyltransferase (PL D, Q9VE36); Phosphatidylglycerophosphatase and protein-tyrosine phosphatase 1 (PTPMT1, Q9VCI6); Probable cardiolipin synthase (CMP-forming) (CLS, Q9VBN4)

## Metabolites
CDP-DG(14:0/15:0); CDP-DG(18:1(9Z)/18:3(9Z,12Z,15Z)); CL(14:0/15:0/18:1(9Z)/18:3(9Z,12Z,15Z)); Coenzyme A; Cytidine monophosphate; Cytidine triphosphate; Dihydroxyacetone phosphate; Glycerol 3-phosphate; Hydrogen Ion; LPA(14:0/0:0); NAD; NADH; PA(14:0/15:0); PG(14:0/15:0); PGP(14:0/15:0); Pentadecanoyl-CoA; Phosphate; Pyrophosphate; Tetradecanoyl-CoA; Water

## Summary
Cardiolipin (CL) is an important component of the inner mitochondrial membrane where it constitutes about 20% of the total lipid composition. It is essential for the optimal function of numerous enzymes that are involved in mitochondrial energy metabolism (Wikipedia). Cardiolipin biosynthesis occurs mainly in the mitochondria, but there also exists an alternative synthesis route for CDP-diacylglycerol that takes place in the endoplasmic reticulum. This second route may supplement this pathway. All membrane-localized enzymes are coloured dark green in the image. First, dihydroxyacetone phosphate (or glycerone phosphate) from glycolysis is used by the cytosolic enzyme glycerol-3-phosphate dehydrogenase [NAD(+)] to synthesize sn-glycerol 3-phosphate. Second, the mitochondrial outer membrane enzyme glycerol-3-phosphate acyltransferase esterifies an acyl-group to the sn-1 position of sn-glycerol 3-phosphate to form 1-acyl-sn-glycerol 3-phosphate (lysophosphatidic acid or LPA). Third, the enzyme 1-acyl-sn-glycerol-3-phosphate acyltransferase converts LPA into phosphatidic acid (PA or 1,2-diacyl-sn-glycerol 3-phosphate) by esterifying an acyl-group to the sn-2 position of the glycerol backbone. PA is then transferred to the inner mitochondrial membrane to continue cardiolipin synthesis. Fourth, magnesium-dependent phosphatidate cytidylyltransferase catalyzes the conversion of PA into CDP-diacylglycerol. Fifth, CDP-diacylglycerol--glycerol-3-phosphate 3-phosphatidyltransferase synthesizes phosphatidylglycerophosphate (PGP). Sixth, phosphatidylglycerophosphatase and protein-tyrosine phosphatase dephosphorylates PGP to form phosphatidylglycerol (PG). Last, cardiolipin synthase catalyzes the synthesis of cardiolipin by transferring a phosphatidyl group from a second CDP-diacylglycerol to PG. It requires a divalent metal cation cofactor.

## References
PMID 21676256, PMID 22409430